One subsystem of The Consensus Genome-Scale Metabolic Model of Yeast (hongzhonglu/digital_cell_course), a genome-scale metabolic model of Saccharomyces cerevisiae S288C: 13 reactions.

- H2O [cytoplasm] ⇌ H2O [vacuolar membrane]. H2O transport, cytoplasm-vacuolar membrane, no gene assigned. MetaNetX MNXR98641.
- H+ [cytoplasm] ⇌ H+ [vacuolar membrane]. H+ transport, cytoplasm-vacuolar membrane, no gene assigned. MetaNetX MNXR100765.
- ATP [cytoplasm] ⇌ ATP [vacuolar membrane]. ATP transport, cytoplasm-vacuolar membrane, no gene assigned. MetaNetX MNXR96140.
- ADP [cytoplasm] ⇌ ADP [vacuolar membrane]. ADP transport, cytoplasm-vacuolar membrane, no gene assigned. MetaNetX MNXR95484.
- CO2 [cytoplasm] ⇌ CO2 [vacuolar membrane]. carbon dioxide transport, cytoplasm-vacuolar membrane, no gene assigned. MetaNetX MNXR96810.
- 1-phosphatidyl-1D-myo-inositol 3,5-bisphosphate (1-16:0, 2-16:1) [vacuolar membrane] ⇌ 1-phosphatidyl-1D-myo-inositol 3,5-bisphosphate (1-16:0, 2-16:1) [cytoplasm]. 1-phosphatidyl-1D-myo-inositol 3,5-bisphosphate (1-16:0, 2-16:1) transport, vacuolar membrane-cytoplasm, no gene assigned.
- 1-phosphatidyl-1D-myo-inositol 3,5-bisphosphate (1-16:1, 2-16:1) [vacuolar membrane] ⇌ 1-phosphatidyl-1D-myo-inositol 3,5-bisphosphate (1-16:1, 2-16:1) [cytoplasm]. 1-phosphatidyl-1D-myo-inositol 3,5-bisphosphate (1-16:1, 2-16:1) transport, vacuolar membrane-cytoplasm, no gene assigned.
- 1-phosphatidyl-1D-myo-inositol 3,5-bisphosphate (1-18:0, 2-16:1) [vacuolar membrane] ⇌ 1-phosphatidyl-1D-myo-inositol 3,5-bisphosphate (1-18:0, 2-16:1) [cytoplasm]. 1-phosphatidyl-1D-myo-inositol 3,5-bisphosphate (1-18:0, 2-16:1) transport, vacuolar membrane-cytoplasm, no gene assigned.
- 1-phosphatidyl-1D-myo-inositol 3,5-bisphosphate (1-18:1, 2-16:1) [vacuolar membrane] ⇌ 1-phosphatidyl-1D-myo-inositol 3,5-bisphosphate (1-18:1, 2-16:1) [cytoplasm]. 1-phosphatidyl-1D-myo-inositol 3,5-bisphosphate (1-18:1, 2-16:1) transport, vacuolar membrane-cytoplasm, no gene assigned.
- 1-phosphatidyl-1D-myo-inositol 3,5-bisphosphate (1-16:0, 2-18:1) [vacuolar membrane] ⇌ 1-phosphatidyl-1D-myo-inositol 3,5-bisphosphate (1-16:0, 2-18:1) [cytoplasm]. 1-phosphatidyl-1D-myo-inositol 3,5-bisphosphate (1-16:0, 2-18:1) transport, vacuolar membrane-cytoplasm, no gene assigned.
- 1-phosphatidyl-1D-myo-inositol 3,5-bisphosphate (1-16:1, 2-18:1) [vacuolar membrane] ⇌ 1-phosphatidyl-1D-myo-inositol 3,5-bisphosphate (1-16:1, 2-18:1) [cytoplasm]. 1-phosphatidyl-1D-myo-inositol 3,5-bisphosphate (1-16:1, 2-18:1) transport, vacuolar membrane-cytoplasm, no gene assigned.
- 1-phosphatidyl-1D-myo-inositol 3,5-bisphosphate (1-18:0, 2-18:1) [vacuolar membrane] ⇌ 1-phosphatidyl-1D-myo-inositol 3,5-bisphosphate (1-18:0, 2-18:1) [cytoplasm]. 1-phosphatidyl-1D-myo-inositol 3,5-bisphosphate (1-18:0, 2-18:1) transport, vacuolar membrane-cytoplasm, no gene assigned.
- 1-phosphatidyl-1D-myo-inositol 3,5-bisphosphate (1-18:1, 2-18:1) [vacuolar membrane] ⇌ 1-phosphatidyl-1D-myo-inositol 3,5-bisphosphate (1-18:1, 2-18:1) [cytoplasm]. 1-phosphatidyl-1D-myo-inositol 3,5-bisphosphate (1-18:1, 2-18:1) transport, vacuolar membrane-cytoplasm, no gene assigned.

Subsystem: Transport [c, vm]